Gut microbiome atlas model msp_0757, a genome-scale metabolic model of [Clostridium] sp. 28 12 & CAG:356 (metagenomic species pangenome msp_0757): subsystems with one or two reactions
The model file names no subsystems; reactions are grouped by the subsystem or pathway that their identifiers have in BiGG, VMH, KEGG or MetaCyc, so a group may be only a fragment of its pathway.

1. Pyrophosphate phosphohydrolase, EC 3.6.1.1
   H2O + PPi -> 2 Phosphate + 2 H+  (cytosol)
Subsystem: (aminomethyl)phosphonate degradation

1. ATP:pyridoxal 5'-phosphotransferase, EC 2.7.1.35
   ATP + Pyridoxal -> ADP + Pyridoxal phosphate  (cytosol)
Subsystem: Vitamin B6 metabolism

1. Acetyl-CoA:orthophosphate acetyltransferase, EC 2.3.1.8
   Phosphate + Acetyl-CoA + H+ <-> CoA + Acetylphosphate  (cytosol)
2. ATP:acetate phosphotransferase, EC 2.7.2.1, 2.7.2.15
   ADP + Acetylphosphate -> ATP + Acetate + H+  (cytosol)
Subsystem: Taurine and hypotaurine metabolism

1. Acetyl-CoA:acetyl-CoA C-acetyltransferase, EC 2.3.1.16, 2.3.1.9
   CoA + Acetoacetyl-CoA -> 2 Acetyl-CoA  (cytosol)
2. primary_alcohol:NAD+ oxidoreductase, EC 1.1.1.1, 1.1.1.71
   NADH + H+ + RCHO -> NAD + 1-Alcohol  (cytosol)
Subsystem: Fatty Acid Degradation

1. Superoxide:superoxide oxidoreductase, EC 1.15.1.1
   2 O2- -> O2 + H2O2  (cytosol)
Subsystem: superoxide radicals degradation

1. (S)-3-Hydroxy-3-methylglutaryl-CoA acetoacetate-lyase, EC 4.1.3.4
   HMG-CoA <-> Acetyl-CoA + Acetoacetate  (cytosol)
2. Succinyl-CoA:3-oxo-acid CoA-transferase, EC 2.8.3.5
   Succinyl-CoA + Acetoacetate <-> Succinate + Acetoacetyl-CoA  (cytosol)
Subsystem: Synthesis and degradation of ketone bodies

1. L-Lysine 2,3-aminomutase, EC 5.4.3.2
   L-Lysine <-> L-beta-Lysine  (cytosol)
2. 5,10-Methylenetetrahydrofolate:glycine hydroxymethyltransferase, EC 2.1.2.1, 4.1.2.-
   Glycine + 4-Trimethylammoniobutanal <-> 3-Hydroxy-N6,N6,N6-trimethyl-L-lysine  (cytosol)
Subsystem: Lysine degradation

1. L-Aspartate 1-carboxy-lyase, EC 4.1.1.11, 4.1.1.15
   L-Aspartate + H+ -> CO2 + beta-Alanine  (cytosol)
Subsystem: beta-Alanine metabolism

1. O-Acetyl-L-homoserine acetate-lyase (adding methanethiol), EC 2.5.1.49, 4.2.99.10
   MTTL + O-Acetyl-L-homoserine -> Acetate + L-Methionine + H+  (cytosol)
Subsystem: S-methyl-5-thio-alpha-D-ribose 1-phosphate degradation II

1. D-Fructose 6-phosphate:D-glyceraldehyde-3-phosphate glycolaldehyde, EC 2.2.1.1
   D-fructose-6-phosphate + Glyceraldehyde3-phosphate <-> D-Xylulose5-phosphate + D-Erythrose4-phosphate  (cytosol)
2. Sedoheptulose 1,7-bisphosphate D-glyceraldehyde-3-phosphate-lyase, EC 4.1.2.13
   Sedoheptulose 1,7-bisphosphate <-> Glycerone-phosphate + D-Erythrose4-phosphate  (cytosol)
Subsystem: Carbon fixation in photosynthetic organisms

1. Acetyl-CoA:acetyl-CoA C-acetyltransferase, EC 2.3.1.9, 2.3.1.16
   CoA + 3-Oxohexanoyl-CoA -> Acetyl-CoA + Butyryl-CoA  (cytosol)
Subsystem: Fatty acid elongation

1. 4-hydroxybenzaldehyde:NAD+ oxidoreductase, EC 1.2.1.28, 1.2.1.64, 1.2.1.67
   H2O + NAD + p-Hydroxybenzaldehyde -> NADH + 2 H+ + 4-Hydroxybenzoate  (cytosol)
Subsystem: Toluene degradation

1. D-Arabinose-5-phosphate ketol-isomerase, EC 5.3.1.13
   D-Arabinose5-phosphate <-> D-Ribulose5-phosphate  (cytosol)
Subsystem: superpathway of (Kdo)2-lipid A biosynthesis

1. UDP galactose:undecaprenyl-phosphate galactose phosphotransferase, EC 2.7.8.6
   UDP-galactose + Undecaprenylphosphate <-> UMP + alpha-D-Galactosyl-diphosphoundecaprenol  (cytosol)
Subsystem: succinoglycan biosynthesis

1. D-Gluconate:NAD+ 5-oxidoreductase, EC 1.1.1.69
   NADH + H+ + 5-Dehydrogluconate -> NAD + GLCN  (cytosol)
2. D-Gluconate:NADP+ 5-oxidoreductase, EC 1.1.1.69
   NADPH + H+ + 5-Dehydrogluconate -> NADP + GLCN  (cytosol)
Subsystem: L-idonate degradation

1. ATP:Sedoheptulose 7-phosphate 1-phosphotransferase, EC 2.7.1.11
   ATP + Sedoheptulose7-phosphate -> ADP + Sedoheptulose 1,7-bisphosphate  (cytosol)
Subsystem: sedoheptulose bisphosphate bypass

1. L-Aspartate-4-semialdehyde hydro-lyase (adding pyruvate and, EC 4.2.1.52
   Pyruvate + L-Aspartate4-semialdehyde -> 2 H2O + H+ + Dihydrodipicolinate  (cytosol)
Subsystem: L-lysine biosynthesis I

1. Succinyl-CoA:citramalate CoA-transferase, EC 2.8.3.7
   Succinyl-CoA + Itaconate <-> Succinate + Itaconyl-CoA  (cytosol)
2. L-threo-3-Methylaspartate ammonia-lyase, EC 4.3.1.2
   L-threo-3-Methylaspartate <-> NH3 + Mesaconate  (cytosol)
Subsystem: C5-Branched dibasic acid metabolism

1. amygdalin beta-glucosidase, EC 3.2.1.117
   H2O + (R)-Amygdalin -> D-Glucose + (R)-Prunasin  (cytosol)
2. (R)-Prunasin beta-D-glucohydrolase, EC 3.2.1.118
   H2O + (R)-Prunasin -> D-Glucose + Mandelonitrile  (cytosol)
Subsystem: Cyanoamino acid metabolism

1. dTDP-4-amino-4,6-dideoxy-D-glucose:2-oxoglutarate aminotransferase, EC 2.6.1.33
   2-Oxoglutarate + dTDP-4-amino-4,6-dideoxy-D-glucose -> L-Glutamate + dTDP-4-oxo-6-deoxy-D-glucose  (cytosol)
Subsystem: Polyketide sugar unit biosynthesis

1. 2,4,6/3,5-Pentahydroxycyclohexanone hydro-lyase, EC 4.2.1.44
   2-Inosose -> H2O + DKDI  (cytosol)
Subsystem: Inositol phosphate metabolism

1. (R)-Propane-1,2-diol:NAD+ oxidoreductase, EC 1.1.1.77
   NADH + H+ + D-Lactaldehyde -> NAD + (R)-1,2-Propanediol  (cytosol)
Subsystem: methylglyoxal degradation VI

1. 2-Amino-4-hydroxy-6-(D-erythro-1,2,3-trihydroxypropyl)-7,8-, EC 4.1.2.25
   Dihydroneopterin <-> Glycolaldehyde + 6-hydroxymethyl dihydropterin  (cytosol)
Subsystem: Folate biosynthesis

1. O3-Acetyl-L-serine acetate-lyase (adding hydrogen sulfide), EC 2.5.1.47
   O-Acetyl-L-serine + Selenide <-> Acetate + H+ + Selenocysteine  (cytosol)
Subsystem: superpathway of seleno-compound metabolism

1. D-threo-2,4-diaminopentanoate:NADP+ oxidoreductase(phosphorylating), EC 1.2.1.12, 1.4.1.12
   H2O + NADP + 2,4-Diaminopentanoate <-> NADPH + NH3 + H+ + 2-Amino-4-oxopentanoate  (cytosol)
Subsystem: D-Arginine and D-ornithine metabolism

1. dTDP-4-amino-4,6-dideoxy-D-galactose:2-oxoglutarate aminotransferase, EC 2.6.1.59, 2.6.1.33
   2-Oxoglutarate + dTDP-4-amino-4,6-dideoxy-D-galactose -> L-Glutamate + dTDP-4-oxo-6-deoxy-D-glucose  (cytosol)
2. UDP-N-acetylglucosamine:undecaprenylphosphate N-acetylglucosamine -1-phosphate transferase, EC 2.7.8.33
   UDP-N-acetylglucosamine + Undecaprenylphosphate <-> UMP + Undecaprenyl diphospho N-acetyl-glucosamine  (cytosol)
Subsystem: enterobacterial common antigen biosynthesis

1. 3-Ketolactose galactohydrolase, EC 3.2.1.23
   H2O + 3-Ketolactose -> beta-D-Glucose + 3-Keto-beta-D-galactose  (cytosol)
Subsystem: lactose degradation II

1. beta-D-Glucosyl-2-coumarinate glucohydrolase, EC 3.2.1.21
   H2O + beta-D-Glucosyl-2-coumarinate -> D-Glucose + 2-Coumarinate  (cytosol)
2. S-adenosyl-L-methionine:caffeoyl-CoA 3-O-methyltransferase, EC 2.1.1.104
   S-Adenosyl-L-methionine + 5-Hydroxyferuloyl-CoA <-> S-Adenosyl-homocysteine + H+ + Sinapoyl-CoA  (cytosol)
Subsystem: Phenylpropanoid biosynthesis

1. NADPH:p-benzoquinone oxidoreductase, EC 1.6.5.6, 1.6.5.2
   NADPH + H+ + Chinone -> NADP + Quinol  (cytosol)
Subsystem: Aminobenzoate degradation

1. UDP-N-acetyl-D-mannosamine:N-acetyl-beta-D-, EC 2.4.1.187
   UDP-N-acetyl-D-mannosamine + Undecaprenyl diphospho N-acetyl-glucosamine <-> UDP + N-Acetyl-beta-D-mannosaminyl-1,4-N-acetyl-D- glucosaminyldiphosphoundecaprenol  (cytosol)
Subsystem: poly(ribitol phosphate) wall teichoic acid biosynthesis I (B. subtilis)

1. FMNH2:NAD+ oxidoreductase, EC 1.5.1.29
   NADH + FMN + H+ -> NAD + FMNH2  (cytosol)
2. FMNH2:NADP+ oxidoreductase, EC 1.5.1.29
   NADPH + FMN + H+ -> NADP + FMNH2  (cytosol)
Subsystem: Butirosin and neomycin biosynthesis

1. sedoheptulose-7-phosphate:D-glyceraldehyde-3-phosphate, EC 2.2.1.1
   ribose-5-phosphate + Aminofructose 6-phosphate -> Sedoheptulose7-phosphate + Iminoerythrose 4-phosphate  (cytosol)
Subsystem: Biosynthesis of ansamycins

1. alcohol:NAD+ oxidoreductase, EC 1.1.1.1
   NADH + H+ + 1-Naphthaldehyde -> NAD + 1-Naphthalenemethanol  (cytosol)
2. alcohol:NAD+ oxidoreductase, EC 1.1.1.1
   NADH + H+ + 2-Naphthaldehyde -> NAD + (2-Naphthyl)methanol  (cytosol)
Subsystem: Naphthalene degradation

1. 1,2-Dihydronaphthalene-1,2-diol dehydrogenase, EC 1.3.1.20
   NADP + 1,2-Dihydronaphthalene-1,2-diol -> NADPH + H+ + 1,2-Naphthalenediol  (cytosol)
Subsystem: Metabolism of xenobiotics by cytochrome P450

1. fatty-acid--CoA ligase (tetradecanoate), EC 6.2.1.3
   ATP + CoA + H+ + Myristic acid -> PPi + AMP + Myristoyl-CoA  (cytosol)
Subsystem: long-chain fatty acid activation

1. GDPmannose:dolichyl-phosphate O-beta-D-mannosyltransferase, EC 2.4.1.83
   GDP-mannose + Dolichyl phosphate <-> GDP + Dolichyl phosphate D-mannose  (cytosol)
Subsystem: N-Glycan biosynthesis

1. Acetyl-CoA:1-alkyl-sn-glycero-3-phosphate 2-O-acetyltransferase, EC 2.3.1.51
   Acyl-CoA + 1-Alkyl-sn-glycero-3-phosphate -> CoA + 2-Acyl-1-alkyl-sn-glycero-3-phosphate  (cytosol)
Subsystem: Ether lipid metabolism

1. CDPabequose:D-mannosyl-L-rhamnosyl-D-galactose-1-diphospholipid, EC 2.4.1.60
   CDP-abequose + D-Mannosyl-L-rhamnosyl-D-galactose-1-diphospholipid <-> CDP + D-Abequosyl-D-mannosyl-rhamnosyl-D-galactose-1-diphospholipid  (cytosol)
Subsystem: Salmonella enterica serotype O:4 O antigen biosynthesis (group B1)

1. N-Acetyl-D-galactosaminyl-(N-acetylneuraminyl)-D-galactosyl-D-, EC 3.2.1.52
   H2O + GM2 -> N-Acetyl-D-chondrosamine + GM3  (cytosol)
Subsystem: Glycosphingolipid biosynthesis - ganglio series

1. rxn07456, EC 6.3.5.5
   2 ATP + NH3 + H2CO3 -> 2 ADP + Phosphate + H+ + Carbamoylphosphate  (cytosol)
Subsystem: UREA CYCLE

1. D-Ala-D-Ala dipeptidase, EC 3.4.13.22, 3.4.17.14
   H2O + Ala-Ala <-> 2 D-Alanine  (cytosol)
Subsystem: vancomycin resistance I

1. rxn07486, EC 2.7.1.69
   L-Ascorbate + H+ + Protein N-pros-phosphohistidine -> Protein histidine + L-Ascorbate 6-phosphate  (cytosol)
Subsystem: Ascorbate and aldarate metabolism

1. rxn07573, EC 1.1.1.-
   NADPH + H+ + 3-Oxostearoyl-CoA -> NADP + 3-Hydroxystearoyl-CoA  (cytosol)
Subsystem: Biosynthesis of unsaturated fatty acids

1. ATP:lipoate adenylyltransferase, EC 2.7.7.63
   ATP + H+ + Lipoate <-> PPi + Lipoyl-AMP  (cytosol)
2. rxn07585, EC 2.7.7.63
   Lipoyl-AMP + Apoprotein -> AMP + H+ + Protein N6-(lipoyl)lysine  (cytosol)
Subsystem: Lipoic acid metabolism

1. enoyl-[acyl-carrier-protein] reductase (NADH) (n-C16:0), EC 1.3.1.9
   NADH + H+ + (2E)-Hexadecenoyl-[acp] -> NAD + Palmitoyl-ACP  (cytosol)
2. fatty-acyl-ACP hydrolase, EC 3.1.2.14
   H2O + Palmitoyl-ACP -> H+ + Palmitate + ACP  (cytosol)
Subsystem: superpathway of fatty acid biosynthesis II (plant)

1. enoyl-[acyl-carrier-protein] reductase (NADPH) (n-C16:0), EC 1.3.1.10
   NADPH + H+ + (2E)-Hexadecenoyl-[acp] -> NADP + Palmitoyl-ACP  (cytosol)
Subsystem: palmitate biosynthesis I (animals and fungi)

1. Spermidine acetyltransferase, EC 2.3.1.57
   Acetyl-CoA + Spermidine -> CoA + H+ + N1-Acetylspermidine  (cytosol)
Subsystem: spermine and spermidine degradation I

1. stearoyl-glycerol-3-phosphate O-acyltransferase, EC 2.3.1.15
   Glycerol-3-phosphate + strcoa -> CoA + 1-octadecanoyl-sn-glycerol 3-phosphate  (cytosol)
Subsystem: superpathway of phospholipid biosynthesis I (bacteria)

1. beta-D-glucuronoside glucuronosohydrolase, EC 3.2.1.31
   H2O + Luteolin 7-O-[beta-D-glucuronosyl-(1->2)-beta-D-glucuronide]-4'-O-beta-D- glucuronide -> Glucuronate + Luteolin 7-O-beta-D-diglucuronide  (cytosol)
Subsystem: Flavone and flavonol biosynthesis

1. 1,5-anhydro-D-mannitol:NADP+ oxidoreductase, EC 1.1.1.292
   NADPH + H+ + 1,5-Anhydro-D-fructose -> NADP + 1,5-Anhydro-D-mannitol  (cytosol)
Subsystem: 1,5-anhydrofructose degradation

1. acetyl-CoA:demethylphosphinothricin N-acetyltransferase, EC 2.3.1.-, 2.3.1.183
   Acetyl-CoA + Demethylphosphinothricin <-> CoA + N-Adpt  (cytosol)
Subsystem: Phosphonate and phosphinate metabolism

1. S-sulfanylglutathione:oxygen oxidoreductase, EC 1.13.11.18
   H2O + O2 + S-Sulfanylglutathione -> GSH + Sulfite  (cytosol)
Subsystem: sulfide oxidation III (persulfide dioxygenase)

1. 2-dehydro-L-idonate:NADP+ 5-oxidoreductase, EC 1.1.1.274
   NADP + L-Sorbosonate <-> NADPH + H+ + 2,5-diketo-D-gluconate  (cytosol)
Subsystem: ketogluconate metabolism

1. ATP synthase (four protons for one ATP) (periplasm), EC 3.6.3.14, 7.1.2.2
   ADP [cytosol] + Phosphate [cytosol] + 4 H+ [extracellularC] -> H2O [cytosol] + ATP [cytosol] + 3 H+ [cytosol]
Subsystem: ATP biosynthesis

1. 4-Methyl-2-oxopentanoate:NAD+ oxidoreductase, EC 1.2.1.25
   ADP + Phosphate + Isovaleryl-CoA -> ATP + CoA + Isovaleric acid  (cytosol)
Subsystem: L-leucine degradation I